Vitamin A metabolism in Helicobacter pylori NQ4200
Subsystem of AGORA2 Helicobacter pylori NQ4200, a genome-scale metabolic model of Helicobacter pylori NQ4200, version 2.01. It holds 4 reactions and 4 genes.
Reactions are grouped by the subsystem they have in other AGORA2 strains.

1. Retinol Dehydrogenase (All-Trans), EC 1.1.1.1, 1.1.1.105
   NAD+ + All-trans-Retinol ⇌ H+ + NADH + All-trans-Retinal  (cytoplasm)
   Genes: AYS60_RS02025 or AYS60_RS06905
   Rhea 21287; KEGG R02124; MetaNetX MNXR103439

2. Retinol Isomerase (11-Cis), EC 5.2.1.7
   All-trans-Retinol ⇌ 11-cis-retinol  (cytoplasm)
   Genes: WP_001873006.1
   MetaNetX MNXR104002

3. Long-Chain-Alcohol O-Fatty-Acyltransferase, EC 2.3.1.75, 2.3.1.76, 2.3.1.135
   Palmitoyl-CoA (n-C16:0CoA) + 11-cis-retinol ⇌ 11-Cis-Retinyl-Palmitate + CoA  (cytoplasm)
   Genes: AYS60_RS04640
   KEGG R08381

4. Acyl-CoA:retinol O-acyltransferase
   Acyl coenzyme A + All-trans-Retinol ⇌ Retinyl Ester + CoA + H+  (cytoplasm)
   Genes: AYS60_RS04640

Genes: AYS60_RS04640, AYS60_RS02025, AYS60_RS06905, WP_001873006.1